One subsystem of Arnold2014_WT_Cntl_Loopless_100220 (HAHerrmann/FluxSamplingCol0Fum2), a genome-scale metabolic model of Arabidopsis thaliana: 8 reactions.

1. Import Pi
   3 H2O, water [cytosol] + 3 ATP [cytosol] → 2 H+, proton [chloroplast] + Orthophosphate [chloroplast] + 3 Orthophosphate [cytosol] + 3 ADP [cytosol]

2. Import NO3
   2 H2O, water + 2 ATP → Nitrate + 2 Orthophosphate + 2 ADP + 2 H+, proton  (cytosol)

3. Import SO4
   3 H2O, water + 3 ATP → 3 Orthophosphate + 3 ADP + Sulfate + 3 H+, proton  (cytosol)

Boundary reactions, chloroplast, leaves the system: Photon.

Boundary reactions, cytosol, leaves the system: CO2, carbon dioxide; H2O, water; Ammonia.

Boundary reactions, cytosol, closed by default: Hydrogen sulfide.

Subsystem: import